Cardiolipin Biosynthesis CL(8:0/10:0/12:0/22:0) (SMP0667064)

Organism: Rattus norvegicus
Category: Metabolite Pathway / Metabolic
Propagated by homology from SMP0226192

Description
Cardiolipin (CL) is an important component of the inner mitochondrial membrane where it constitutes about 20% of the total lipid composition. It is essential for the optimal function of numerous enzymes that are involved in mitochondrial energy metabolism (Wikipedia). Cardiolipin biosynthesis occurs mainly in the mitochondria, but there also exists an alternative synthesis route for CDP-diacylglycerol that takes place in the endoplasmic reticulum. This second route may supplement this pathway. All membrane-localized enzymes are coloured dark green in the image. First, dihydroxyacetone phosphate (or glycerone phosphate) from glycolysis is used by the cytosolic enzyme glycerol-3-phosphate dehydrogenase [NAD(+)] to synthesize sn-glycerol 3-phosphate. Second, the mitochondrial outer membrane enzyme glycerol-3-phosphate acyltransferase esterifies an acyl-group to the sn-1 position of sn-glycerol 3-phosphate to form 1-acyl-sn-glycerol 3-phosphate (lysophosphatidic acid or LPA). Third, the enzyme 1-acyl-sn-glycerol-3-phosphate acyltransferase converts LPA into phosphatidic acid (PA or 1,2-diacyl-sn-glycerol 3-phosphate) by esterifying an acyl-group to the sn-2 position of the glycerol backbone. PA is then transferred to the inner mitochondrial membrane to continue cardiolipin synthesis. Fourth, magnesium-dependent phosphatidate cytidylyltransferase catalyzes the conversion of PA into CDP-diacylglycerol. Fifth, CDP-diacylglycerol--glycerol-3-phosphate 3-phosphatidyltransferase synthesizes phosphatidylglycerophosphate (PGP). Sixth, phosphatidylglycerophosphatase and protein-tyrosine phosphatase dephosphorylates PGP to form phosphatidylglycerol (PG). Last, cardiolipin synthase catalyzes the synthesis of cardiolipin by transferring a phosphatidyl group from a second CDP-diacylglycerol to PG. It requires a divalent metal cation cofactor.

References
PMID 15057822, PMID 22673903, PMID 15489334, PMID 15632090